Lactobacillus plantarum strain FlyG11.2.6 (Tjmoutinho/Lactobacillus): Folate biosynthesis
Organism: Lactiplantibacillus plantarum
10 reactions and 9 genes.
The model file names no subsystems; reactions are grouped by the subsystem or pathway that their identifiers have in BiGG, VMH, KEGG or MetaCyc, so a group may be only a fragment of its pathway.

1. 2-amino-4-hydroxy-6-(D-erythro-1,2,3-trihydroxypropyl)-7,8-dihydropteridine glycolaldehyde-lyase, EC 4.1.2.25
   Dihydroneopterin ⇌ Glycolaldehyde + 6-hydroxymethyl dihydropterin  (cytosol)
   Genes: 1590_._610_._peg_._2107

2. ATP:2-amino-4-hydroxy-6-hydroxymethyl-7,8-dihydropteridine 6'-pyrophosphotransferase, EC 2.7.6.3
   ATP + 6-hydroxymethyl dihydropterin ⇌ AMP + H+ + 2-Amino-4-hydroxy-6-hydroxymethyl-7-8-dihydropteridinediphosphate  (cytosol)
   Genes: 1590_._610_._peg_._2108

3. 2-amino-4-hydroxy-6-hydroxymethyl-7,8-dihydropteridine-diphosphate:4-aminobenzoate 2-amino-4-hydroxydihydropteridine-6-methenyltransferase, EC 2.5.1.15
   ABEE + 2-Amino-4-hydroxy-6-hydroxymethyl-7-8-dihydropteridinediphosphate → PPi + H+ + Dihydropteroate  (cytosol)
   Genes: 1590_._610_._peg_._2112 or 1590_._610_._peg_._1069

4. 2-amino-4-hydroxy-6-hydroxymethyl-7,8-dihydropteridine:4-aminobenzoate 2-amino-4-hydroxydihydropteridine-6-methenyltransferase, EC 2.5.1.15
   ABEE + 6-hydroxymethyl dihydropterin ⇌ H2O + Dihydropteroate  (cytosol)
   Genes: 1590_._610_._peg_._2112 or 1590_._610_._peg_._1069

5. 7,8-dihydropteroate:L-glutamate ligase (ADP-forming), EC 6.3.2.12, 6.3.2.17
   ATP + L-Glutamate + Dihydropteroate → ADP + Phosphate + H+ + Dihydrofolate  (cytosol)
   Genes: (1590_._610_._peg_._2110 or 1590_._610_._peg_._86 or 1590_._610_._peg_._87) and (1590_._610_._peg_._2110 or 1590_._610_._peg_._86 or 1590_._610_._peg_._87)

6. GTP 8,9-hydrolase, EC 3.5.4.16
   H2O + GTP → Formamidopyrimidine nucleoside triphosphate  (cytosol)
   Genes: 1590_._610_._peg_._2109 or 1590_._610_._peg_._886

7. formamidopyrimidine nucleoside triphosphate amidohydrolase, EC 3.5.4.16
   H2O + Formamidopyrimidine nucleoside triphosphate ⇌ Formate + H+ + 2,5-Diaminopyrimidine nucleoside triphosphate  (cytosol)
   Genes: 1590_._610_._peg_._2109 or 1590_._610_._peg_._886

8. 2,5-Diaminopyrimidine nucleoside triphosphate mutase, EC 3.5.4.16
   2,5-Diaminopyrimidine nucleoside triphosphate ⇌ 2,5-Diamino-6-(5'-triphosphoryl-3',4'-trihydroxy-2'-oxopentyl)- amino-4-oxopyrimidine  (cytosol)
   Genes: 1590_._610_._peg_._2109 or 1590_._610_._peg_._886

9. 2-Amino-4-hydroxy-6-(erythro-1,2,3-trihydroxypropyl) dihydropteridine triphosphate hydrolase, EC 3.5.4.16
   2,5-Diamino-6-(5'-triphosphoryl-3',4'-trihydroxy-2'-oxopentyl)- amino-4-oxopyrimidine → H2O + 7,8-Dihydroneopterin 3'-triphosphate  (cytosol)
   Genes: 1590_._610_._peg_._2109 or 1590_._610_._peg_._886

10. Tetrahydrofolate:L-glutamate gamma-ligase (ADP-forming), EC 6.3.2.17
   ATP + L-Glutamate + Tetrahydrofolate → ADP + Phosphate + H+ + THF-L-glutamate  (cytosol)
   Genes: (1590_._610_._peg_._2110 or 1590_._610_._peg_._86 or 1590_._610_._peg_._87) and (1590_._610_._peg_._2110 or 1590_._610_._peg_._86 or 1590_._610_._peg_._87)

Genes: 1590_._610_._peg_._2112, 1590_._610_._peg_._1069, 1590_._610_._peg_._2107, 1590_._610_._peg_._2109, 1590_._610_._peg_._886, 1590_._610_._peg_._2108, 1590_._610_._peg_._2110, 1590_._610_._peg_._86, 1590_._610_._peg_._87